kegg_model (ArnaudBelcour/kegg2bipartitegraph): Pimeloyl-ACP biosynthesis, BioC-BioH pathway, malonyl-ACP => pimeloyl-ACP
Organism: an organism or community that the file does not name
10 reactions and 10 genes.

1. S-adenosyl-L-methionine:malonyl-[acyl-carrier protein] O-methyltransferase (R09543)
   S-Adenosyl-L-methionine + Malonyl-[acyl-carrier protein] -> S-Adenosyl-L-homocysteine + Malonyl-[acp] methyl ester  (cytosol)
   Genes: K02169

2. malonyl-[acyl-carrier protein]-methyl-ester:malonyl-[acyl-carrier protein] C-acyltransferase (R10115)
   Malonyl-[acp] methyl ester + Malonyl-[acyl-carrier protein] -> 3-Ketoglutaryl-[acp] methyl ester + CO2 + Acyl-carrier protein  (cytosol)
   Genes: K00647 or K09458

3. 3-hydroxyglutaryl-[acp]-methyl-ester:NADP+ oxidoreductase (R10116)
   3-Ketoglutaryl-[acp] methyl ester + NADPH + H+ -> 3-Hydroxyglutaryl-[acp] methyl ester + NADP+  (cytosol)
   Genes: K00059

4. 3-hydroxyglutaryl-[acp]-methyl-ester hydro-lyase (R10117)
   3-Hydroxyglutaryl-[acp] methyl ester -> Enoylglutaryl-[acp] methyl ester + H2O  (cytosol)
   Genes: K02372

5. glutaryl-[acp]-methyl-ester:NADP+ oxidoreductase (R10118)
   Enoylglutaryl-[acp] methyl ester + NADPH + H+ -> Glutaryl-[acp] methyl ester + NADP+  (cytosol)
   Genes: K00208

6. glutaryl-[acp]-methyl-ester:malonyl-[acyl-carrier protein] C-acyltransferase (decarboxylating) (R10119)
   Glutaryl-[acp] methyl ester + Malonyl-[acyl-carrier protein] -> 3-Ketopimeloyl-[acp] methyl ester + CO2 + Acyl-carrier protein  (cytosol)
   Genes: K00647 or K09458

7. 3-hydroxypimeloyl-[acp]-methyl-ester:NADP+ oxidoreductase (R10120)
   3-Ketopimeloyl-[acp] methyl ester + NADPH + H+ -> 3-Hydroxypimeloyl-[acp] methyl ester + NADP+  (cytosol)
   Genes: K00059

8. 3-hydroxypimeloyl-[acp]-methyl-ester hydro-lyase (R10121)
   3-Hydroxypimeloyl-[acp] methyl ester -> Enoylpimeloyl-[acp] methyl ester + H2O  (cytosol)
   Genes: K02372

9. pimelyl-[acyl-carrier protein]-methyl-ester:NADP+ oxidoreductase (R10122)
   Enoylpimeloyl-[acp] methyl ester + NADPH + H+ -> Pimeloyl-[acyl-carrier protein] methyl ester + NADP+  (cytosol)
   Genes: K00208

10. pimeloyl-[acyl-carrier protein]-methyl-ester hydrolase (R09725)
   Pimeloyl-[acyl-carrier protein] methyl ester + H2O -> Pimeloyl-[acyl-carrier protein] + Methanol  (cytosol)
   Genes: K02170 or K09789 or K19560 or K19561